bin_101 (hariszaf/microbetag): Histidine metabolism
Organism: an organism or community that the file does not name
13 reactions and 13 genes.
The model file names no subsystems; reactions are grouped by the subsystem or pathway that their identifiers have in BiGG, VMH, KEGG or MetaCyc, so a group may be only a fragment of its pathway.

1. 5-Amino-2-oxopentanoate:2-oxoglutarate aminotransferase (rxn02320_c0), EC 2.6.1.9
   L-histidinol-phosphate + 2-Oxoglutarate <=> imidazole acetol-phosphate + L-Glutamate  (cytosol)
   Genes: bin_101.peg.924

2. 5-Formiminotetrahydrofolate:L-glutamate N-formiminotransferase (rxn01641_c0), EC 2.1.2.5
   5-Formiminotetrahydrofolate + L-Glutamate <=> Tetrahydrofolate + N-Formimino-L-glutamate  (cytosol)
   Genes: bin_101.peg.84 or bin_101.peg.84

3. 1-(5-phospho-D-ribosyl)-ATP:diphosphate phospho-alpha-D-ribosyl-transferase (rxn00789_c0), EC 2.4.2.17
   ATP + PRPP => Phosphoribosyl-ATP + PPi + H+  (cytosol)
   Genes: bin_101.peg.917 or bin_101.peg.916

4. Phosphoribosyl-ATP pyrophosphohydrolase (rxn02834_c0), EC 3.6.1.31
   H2O + Phosphoribosyl-ATP => PPi + 2 H+ + Phosphoribosyl-AMP  (cytosol)
   Genes: bin_101.peg.923

5. 1-(5-phospho-D-ribosyl)-AMP 1,6-hydrolase (rxn02835_c0), EC 3.5.4.19
   Phosphoribosyl-AMP + H2O <=> phosphoribosylformiminoaicar-phosphate  (cytosol)
   Genes: bin_101.peg.923

6. N-(5'-Phospho-D-ribosylformimino)-5-amino-1- (5''-phospho-D-ribosyl)-4-imidazolecarboxamide ketol-isomerase (rxn03175_c0), EC 5.3.1.16
   H+ + phosphoribosylformiminoaicar-phosphate <=> phosphoribulosylformimino-AICAR-phosphate  (cytosol)
   Genes: bin_101.peg.921

7. Imidazole-glycerol-3-phosphate synthase (rxn03135_c0), EC 2.4.2.-, 4.1.3.-, 4.3.2.10
   L-Glutamine + phosphoribulosylformimino-AICAR-phosphate => D-erythro-imidazol-glycerol-phosphate + AICAR + L-Glutamate + 2 H+  (cytosol)
   Genes: bin_101.peg.922 or bin_101.peg.920

8. D-erythro-1-(Imidazol-4-yl)glycerol 3-phosphate hydro-lyase (rxn02473_c0), EC 4.2.1.19
   D-erythro-imidazol-glycerol-phosphate => H2O + imidazole acetol-phosphate  (cytosol)
   Genes: bin_101.peg.919

9. L-Histidinol:NAD+ oxidoreductase (rxn02159_c0), EC 1.1.1.23
   L-Histidinol + NAD <=> L-Histidinal + NADH + H+  (cytosol)
   Genes: bin_101.peg.918

10. L-Histidinal:NAD+ oxidoreductase (rxn00863_c0), EC 1.1.1.23
   H2O + NAD + L-Histidinal => NADH + 2 H+ + L-Histidine  (cytosol)
   Genes: bin_101.peg.918

11. L-histidine ammonia-lyase (urocanate-forming) (rxn00867_c0), EC 4.3.1.3
   L-Histidine => Urocanate + NH3  (cytosol)
   Genes: bin_101.peg.1328

12. 4,5-Dihydro-4-oxo-5-imidazolepropanoate hydro-lyase (rxn02085_c0), EC 4.2.1.49
   H+ + 4-Imidazolone-5-propanoate <=> H2O + Urocanate  (cytosol)
   Genes: bin_101.peg.156

13. 4-imidazolone-5-propanoate amidohydrolase (rxn01642_c0), EC 3.5.2.7
   4-Imidazolone-5-propanoate + H2O + H+ => N-Formimino-L-glutamate  (cytosol)
   Genes: bin_101.peg.633